Glycerophospholipid metabolism in Salmonella enterica subsp houtenae str ATCC BAA 1581 (part 2 of 2)
Subsystem of AGORA2 Salmonella enterica subsp houtenae str ATCC BAA 1581, a genome-scale metabolic model of Salmonella enterica subsp houtenae str ATCC BAA 1581, version 2.01. It holds 160 reactions and 62 genes.

reaction | equation | compartment | EC | gene rule | PMID
DASYNAI15: anteisopentadecanoyl-phosphatidate cytidylyltransferase | CTP + H+ + 1,2-dianteisopentadecanoyl-sn-glycerol 3-phosphate (12-methyl-tetradecanoyl, anteiso-C15) => CDP-1,2-dianteisopentadecanoylglycerol (12-methyl-tetradecanoyl, anteiso-C15) + Diphosphate | cytosol | 2.7.7.41 | SEHO0A_RS07985 or WP_000922422.1 | -
PGSAAI15: anteisopentadecanoyl-CDPdiacylglycerolsn-glycerol-3-phosphate 3-phosphatidyltransferase | CDP-1,2-dianteisopentadecanoylglycerol (12-methyl-tetradecanoyl, anteiso-C15) + Glycerol 3-phosphate => CMP + H+ + Phosphatidylglycerophosphate (12-methyl-tetradecanoyl, anteiso-C15) | cytosol | 2.7.8.5 | SEHO0A_RS15935 or WP_001160192.1 | -
PGPPAI15: anteisopentadecanoyl-Phosphatidylglycerophosphate phosphohydrolase | H2O + Phosphatidylglycerophosphate (12-methyl-tetradecanoyl, anteiso-C15) => Phosphatidylglycerol (12-methyl-tetradecanoyl, anteiso-C15) + phosphate | cytosol | 3.1.3.27 | (WP_000154062.1 or SEHO0A_RS08755) or (SEHO0A_RS14470 or WP_000948649.1) | -
PSSAAI15: anteisopentadecanoyl-CDPdiacylglycerol-serine O-phosphatidyltransferase | CDP-1,2-dianteisopentadecanoylglycerol (12-methyl-tetradecanoyl, anteiso-C15) + L-serine => CMP + H+ + Phosphatidylserine (12-methyl-tetradecanoyl, anteiso-C15) | cytosol | 2.7.8.8 | SEHO0A_RS19095 | -
PSDAI15: anteisopentadecanoyl-phosphatidylserine decarboxylase | H+ + Phosphatidylserine (12-methyl-tetradecanoyl, anteiso-C15) => CO2 + Phosphatidylethanolamine (12-methyl-tetradecanoyl, anteiso-C15) | cytosol | 4.1.1.65 | WP_000934953.1 or SEHO0A_RS26425 | -
G3PATAI17: anteisoheptadecanoyl-glycerol-3-phosphate O-acyltransferase | fa12coa,Anteiso-C17:0 CoA Anteisoheptadecanoyl-CoA + Glycerol 3-phosphate => 1-anteisoheptadecanoyl-sn-glycerol 3-phosphate (14-methyl-hexadecanoyl, anteiso-C17) + CoA | cytosol | 2.3.1.15 | (WP_001272788.1 or SEHO0A_RS25850) or (SEHO0A_RS21375 and SEHO0A_RS11850) | -
ACOAAGPATAI17: anteisoheptadecanoyl-1-acylglycerol-3-phosphate O-acyltransferase | 1-anteisoheptadecanoyl-sn-glycerol 3-phosphate (14-methyl-hexadecanoyl, anteiso-C17) + fa12coa,Anteiso-C17:0 CoA Anteisoheptadecanoyl-CoA => CoA + 1,2-dianteisoheptadecanoyl-sn-glycerol 3-phosphate (14-methyl-hexadecanoyl, anteiso-C17) | cytosol | 2.3.1.51 | SEHO0A_RS21205 | -
DASYNAI17: anteisoheptadecanoyl-phosphatidate cytidylyltransferase | CTP + H+ + 1,2-dianteisoheptadecanoyl-sn-glycerol 3-phosphate (14-methyl-hexadecanoyl, anteiso-C17) => CDP-1,2-dianteisoheptadecanoylglycerol (14-methyl-hexadecanoyl, anteiso-C17) + Diphosphate | cytosol | 2.7.7.41 | WP_000922422.1 or SEHO0A_RS07985 | -
PGSAAI17: anteisoheptadecanoyl-CDPdiacylglycerolsn-glycerol-3-phosphate 3-phosphatidyltransferase | CDP-1,2-dianteisoheptadecanoylglycerol (14-methyl-hexadecanoyl, anteiso-C17) + Glycerol 3-phosphate => CMP + H+ + Phosphatidylglycerophosphate (14-methyl-hexadecanoyl, anteiso-C17) | cytosol | 2.7.8.5 | WP_001160192.1 or SEHO0A_RS15935 | -
PGPPAI17: anteisoheptadecanoyl-Phosphatidylglycerophosphate phosphohydrolase | H2O + Phosphatidylglycerophosphate (14-methyl-hexadecanoyl, anteiso-C17) => Phosphatidylglycerol (14-methyl-hexadecanoyl, anteiso-C17) + phosphate | cytosol | 3.1.3.27 | (WP_000154062.1 or SEHO0A_RS08755) or (SEHO0A_RS14470 or WP_000948649.1) | -
PSSAAI17: anteisoheptadecanoyl-CDPdiacylglycerol-serine O-phosphatidyltransferase | CDP-1,2-dianteisoheptadecanoylglycerol (14-methyl-hexadecanoyl, anteiso-C17) + L-serine => CMP + H+ + Phosphatidylserine (14-methyl-hexadecanoyl, anteiso-C17) | cytosol | 2.7.8.8 | SEHO0A_RS19095 | -
PSDAI17: anteisoheptadecanoyl-phosphatidylserine decarboxylase | H+ + Phosphatidylserine (14-methyl-hexadecanoyl, anteiso-C17) => CO2 + Phosphatidylethanolamine (14-methyl-hexadecanoyl, anteiso-C17) | cytosol | 4.1.1.65 | WP_000934953.1 or SEHO0A_RS26425 | -
G3PATI14: isotetradecanoyl-glycerol-3-phosphate O-acyltransferase | Glycerol 3-phosphate + H+ + fa1coa,Iso-C14:0 CoA Isotetradecanoyl-CoA => 1-isotetradecanoyl-sn-glycerol 3-phosphate (12-methyl-tridecanoyl, iso-C14) + CoA | cytosol | 2.3.1.15 | (WP_001272788.1 or SEHO0A_RS25850) or (SEHO0A_RS11850 and SEHO0A_RS21375) | -
ACOAAGPATI14: isotetradecanoyl-1-acylglycerol-3-phosphate O-acyltransferase | 1-isotetradecanoyl-sn-glycerol 3-phosphate (12-methyl-tridecanoyl, iso-C14) + fa1coa,Iso-C14:0 CoA Isotetradecanoyl-CoA => CoA + H+ + 1,2-diisotetradecanoyl-sn-glycerol 3-phosphate (12-methyl-tridecanoyl, iso-C14) | cytosol | 2.3.1.51 | SEHO0A_RS21205 | -
DASYNI14: isotetradecanoyl-phosphatidate cytidylyltransferase | CTP + H+ + 1,2-diisotetradecanoyl-sn-glycerol 3-phosphate (12-methyl-tridecanoyl, iso-C14) => CDP-1,2-diisotetradecanoylglycerol (12-methyl-tridecanoyl, iso-C14) + Diphosphate | cytosol | 2.7.7.41 | SEHO0A_RS07985 or WP_000922422.1 | -
PGSAI14: isotetradecanoyl-CDPdiacylglycerolsn-glycerol-3-phosphate 3-phosphatidyltransferase | CDP-1,2-diisotetradecanoylglycerol (12-methyl-tridecanoyl, iso-C14) + Glycerol 3-phosphate => CMP + H+ + Phosphatidylglycerophosphate (12-methyltridecanoyl, iso-C14) | cytosol | 2.7.8.5 | SEHO0A_RS15935 or WP_001160192.1 | -
PGPPI14: isotetradecanoyl-Phosphatidylglycerophosphate phosphohydrolase | H2O + Phosphatidylglycerophosphate (12-methyltridecanoyl, iso-C14) => Phosphatidylglycerol (12-methyltridecanoyl, iso-C14) + phosphate | cytosol | 3.1.3.27 | (WP_000154062.1 or SEHO0A_RS08755) or (SEHO0A_RS14470 or WP_000948649.1) | -
PSSAI14: isotetradecanoyl-CDPdiacylglycerol-serine O-phosphatidyltransferase | CDP-1,2-diisotetradecanoylglycerol (12-methyl-tridecanoyl, iso-C14) + L-serine => CMP + H+ + Phosphatidylserine (12-methyl-tridecanoyl, iso-C14) | cytosol | 2.7.8.8 | SEHO0A_RS19095 | -
PSDI14: isotetradecanoyl-phosphatidylserine decarboxylase | H+ + Phosphatidylserine (12-methyl-tridecanoyl, iso-C14) => CO2 + Phosphatidylethanolamine (12-methyl-tridecanoyl, iso-C14) | cytosol | 4.1.1.65 | WP_000934953.1 or SEHO0A_RS26425 | -
G3PATI15: isopentadecanoyl-glycerol-3-phosphate O-acyltransferase | Glycerol 3-phosphate + H+ + fa3coa,Iso-C15:0 CoA Isopentadecanoyl-CoA => 1-isopentadecanoyl-sn-glycerol 3-phosphate (13-methyl-tetradecanoyl, iso-C15) + CoA | cytosol | 2.3.1.15 | (WP_001272788.1 or SEHO0A_RS25850) or (SEHO0A_RS11850 and SEHO0A_RS21375) | -
ACOAAGPATI15: isopentadecanoyl-1-acylglycerol-3-phosphate O-acyltransferase | 1-isopentadecanoyl-sn-glycerol 3-phosphate (13-methyl-tetradecanoyl, iso-C15) + fa3coa,Iso-C15:0 CoA Isopentadecanoyl-CoA => CoA + H+ + 1,2-diisopentadecanoyl-sn-glycerol 3-phosphate (13-methyl-tetradecanoyl, iso-C15) | cytosol | 2.3.1.51 | SEHO0A_RS21205 | -
DASYNI15: isopentadecanoyl-phosphatidate cytidylyltransferase | CTP + H+ + 1,2-diisopentadecanoyl-sn-glycerol 3-phosphate (13-methyl-tetradecanoyl, iso-C15) => CDP-1,2-diisopentadecanoylglycerol (13-methyl-tetradecanoyl, iso-C15) + Diphosphate | cytosol | 2.7.7.41 | WP_000922422.1 or SEHO0A_RS07985 | -
PGSAI15: isopentadecanoyl-CDPdiacylglycerolsn-glycerol-3-phosphate 3-phosphatidyltransferase | CDP-1,2-diisopentadecanoylglycerol (13-methyl-tetradecanoyl, iso-C15) + Glycerol 3-phosphate => CMP + H+ + Phosphatidylglycerophosphate (13-methyltetradecanoyl, iso-C15) | cytosol | 2.7.8.5 | SEHO0A_RS15935 or WP_001160192.1 | -
PGPPI15: isopentadecanoyl-Phosphatidylglycerophosphate phosphohydrolase | H2O + Phosphatidylglycerophosphate (13-methyltetradecanoyl, iso-C15) => Phosphatidylglycerol (13-methyltetradecanoyl, iso-C15) + phosphate | cytosol | 3.1.3.27 | (SEHO0A_RS08755 or WP_000154062.1) or (SEHO0A_RS14470 or WP_000948649.1) | -
PSSAI15: isopentadecanoyl-CDPdiacylglycerol-serine O-phosphatidyltransferase | CDP-1,2-diisopentadecanoylglycerol (13-methyl-tetradecanoyl, iso-C15) + L-serine => CMP + H+ + Phosphatidylserine (13-methyl-tetradecanoyl, iso-C15) | cytosol | 2.7.8.8 | SEHO0A_RS19095 | -
PSDI15: isopentadecanoyl-phosphatidylserine decarboxylase | H+ + Phosphatidylserine (13-methyl-tetradecanoyl, iso-C15) => CO2 + Phosphatidylethanolamine (13-methyl-tetradecanoyl, iso-C15) | cytosol | 4.1.1.65 | WP_000934953.1 or SEHO0A_RS26425 | -
G3PATI16: isohexadecanoyl-glycerol-3-phosphate O-acyltransferase | Glycerol 3-phosphate + H+ + fa6coa,Iso-C16:0 CoA Isohexadecanoyl-CoA => 1-isohexadecanoyl-sn-glycerol 3-phosphate (14-methyl-pentadecanoyl, iso-C16) + CoA | cytosol | 2.3.1.15 | (SEHO0A_RS25850 or WP_001272788.1) or (SEHO0A_RS21375 and SEHO0A_RS11850) | -
ACOAAGPATI16: isohexadecanoyl-1-acylglycerol-3-phosphate O-acyltransferase | 1-isohexadecanoyl-sn-glycerol 3-phosphate (14-methyl-pentadecanoyl, iso-C16) + fa6coa,Iso-C16:0 CoA Isohexadecanoyl-CoA => CoA + H+ + 1,2-diisohexadecanoyl-sn-glycerol 3-phosphate (14-methyl-pentadecanoyl, iso-C16) | cytosol | 2.3.1.51 | SEHO0A_RS21205 | -
DASYNI16: isohexadecanoyl-phosphatidate cytidylyltransferase | CTP + H+ + 1,2-diisohexadecanoyl-sn-glycerol 3-phosphate (14-methyl-pentadecanoyl, iso-C16) => CDP-1,2-diisohexadecanoylglycerol (14-methyl-pentadecanoyl, iso-C16) + Diphosphate | cytosol | 2.7.7.41 | WP_000922422.1 or SEHO0A_RS07985 | -
PGSAI16: isohexadecanoyl-CDPdiacylglycerolsn-glycerol-3-phosphate 3-phosphatidyltransferase | CDP-1,2-diisohexadecanoylglycerol (14-methyl-pentadecanoyl, iso-C16) + Glycerol 3-phosphate => CMP + H+ + Phosphatidylglycerophosphate (14-methylpentadecanoyl, iso-C16) | cytosol | 2.7.8.5 | SEHO0A_RS15935 or WP_001160192.1 | -
PGPPI16: isohexadecanoyl-Phosphatidylglycerophosphate phosphohydrolase | H2O + Phosphatidylglycerophosphate (14-methylpentadecanoyl, iso-C16) => Phosphatidylglycerol (14-methylpentadecanoyl, iso-C16) + phosphate | cytosol | 3.1.3.27 | (SEHO0A_RS08755 or WP_000154062.1) or (WP_000948649.1 or SEHO0A_RS14470) | -
PSSAI16: isohexadecanoyl-CDPdiacylglycerol-serine O-phosphatidyltransferase | CDP-1,2-diisohexadecanoylglycerol (14-methyl-pentadecanoyl, iso-C16) + L-serine => CMP + H+ + Phosphatidylserine (14-methyl-pentadecanoyl, iso-C16) | cytosol | 2.7.8.8 | SEHO0A_RS19095 | -
PSDI16: isohexadecanoyl-phosphatidylserine decarboxylase | H+ + Phosphatidylserine (14-methyl-pentadecanoyl, iso-C16) => CO2 + Phosphatidylethanolamine (14-methyl-pentadecanoyl, iso-C16) | cytosol | 4.1.1.65 | WP_000934953.1 or SEHO0A_RS26425 | -
G3PATI17: isoheptadecanoyl-glycerol-3-phosphate O-acyltransferase | Glycerol 3-phosphate + fa11coa, Iso-C17:0 CoA Isoheptadecanoyl-CoA => 1-isoheptadecanoyl-sn-glycerol 3-phosphate (15-methyl-hexadecanoyl, iso-C17) + CoA | cytosol | 2.3.1.15 | (SEHO0A_RS25850 or WP_001272788.1) or (SEHO0A_RS21375 and SEHO0A_RS11850) | -
ACOAAGPATI17: isoheptadecanoyl-1-acylglycerol-3-phosphate O-acyltransferase | 1-isoheptadecanoyl-sn-glycerol 3-phosphate (15-methyl-hexadecanoyl, iso-C17) + fa11coa, Iso-C17:0 CoA Isoheptadecanoyl-CoA => CoA + 1,2-diisoheptadecanoyl-sn-glycerol 3-phosphate (15-methyl-hexadecanoyl, iso-C17) | cytosol | 2.3.1.51 | SEHO0A_RS21205 | -
DASYNI17: isoheptadecanoyl-phosphatidate cytidylyltransferase | CTP + H+ + 1,2-diisoheptadecanoyl-sn-glycerol 3-phosphate (15-methyl-hexadecanoyl, iso-C17) => CDP-1,2-diisoheptadecanoylglycerol (15-methyl-hexadecanoyl, iso-C17) + Diphosphate | cytosol | 2.7.7.41 | WP_000922422.1 or SEHO0A_RS07985 | -
PGSAI17: isoheptadecanoyl-CDPdiacylglycerolsn-glycerol-3-phosphate 3-phosphatidyltransferase | CDP-1,2-diisoheptadecanoylglycerol (15-methyl-hexadecanoyl, iso-C17) + Glycerol 3-phosphate => CMP + H+ + Phosphatidylglycerophosphate (15-methyl-hexadecanoyl, iso-C17) | cytosol | 2.7.8.5 | SEHO0A_RS15935 or WP_001160192.1 | -
PGPPI17: isoheptadecanoyl-Phosphatidylglycerophosphate phosphohydrolase | H2O + Phosphatidylglycerophosphate (15-methyl-hexadecanoyl, iso-C17) => Phosphatidylglycerol (15-methyl-hexadecanoyl, iso-C17) + phosphate | cytosol | 3.1.3.27 | (WP_000154062.1 or SEHO0A_RS08755) or (WP_000948649.1 or SEHO0A_RS14470) | -
PSSAI17: isoheptadecanoyl-CDPdiacylglycerol-serine O-phosphatidyltransferase | CDP-1,2-diisoheptadecanoylglycerol (15-methyl-hexadecanoyl, iso-C17) + L-serine => CMP + H+ + Phosphatidylserine (15-methyl-hexadecanoyl, iso-C17) | cytosol | 2.7.8.8 | SEHO0A_RS19095 | -
PSDI17: isoheptadecanoyl-phosphatidylserine decarboxylase | H+ + Phosphatidylserine (15-methyl-hexadecanoyl, iso-C17) => CO2 + Phosphatidylethanolamine (15-methyl-hexadecanoyl, iso-C17) | cytosol | 4.1.1.65 | SEHO0A_RS26425 or WP_000934953.1 | -
G3PD1: Glycerol-3-Phosphate Dehydrogenase (NAD) | Glycerol 3-phosphate + NAD+ <=> Dihydroxyacetone phosphate + H+ + NADH | cytosol | 1.1.1.94 | SEHO0A_RS23470 or SEHO0A_RS23470 | -
ALKP: Alkaline Phosphatase | Dihydroxyacetone phosphate + H2O => glycerone + phosphate | cytosol | 3.1.3.1 | WP_000985582.1 or WP_000217904.1 | -
GPOAT: Acyl-CoA:glycerone-phosphate O-acyltransferase | Acyl coenzyme A + Dihydroxyacetone phosphate <=> 1-acylglycerone 3-phosphate(2-) + CoA + H+ | cytosol | - | WP_001122759.1 or SEHO0A_RS25715 | -
G3PD2: glycerol-3-phosphate dehydrogenase (NADP) | Glycerol 3-phosphate + NADP+ => Dihydroxyacetone phosphate + H+ + NADPH | cytosol | 1.1.1.94 | SEHO0A_RS23470 or SEHO0A_RS23470 | -
G3PD5: glycerol-3-phosphate dehydrogenase (ubiquinone-8) | Glycerol 3-phosphate + Ubiquinone-8 => Dihydroxyacetone phosphate + Ubiquinol-8 | cytosol | 1.1.99.5 | WP_000448186.1 | -
G3PD6: glycerol-3-phosphate dehydrogenase (menaquinone-8) | Glycerol 3-phosphate + Menaquinone 8 => Dihydroxyacetone phosphate + Menaquinol 8 | cytosol | 1.1.99.5 | SEHO0A_RS22810 or ((SEHO0A_RS17635 or WP_000667155.1) and SEHO0A_RS17630) | -
G3PD7: glycerol-3-phosphate dehydrogenase (demethylmenaquinone-8) | 2-Demethylmenaquinone 8 + Glycerol 3-phosphate => 2-Demethylmenaquinol 8 + Dihydroxyacetone phosphate | cytosol | 1.1.99.5 | SEHO0A_RS22810 or ((SEHO0A_RS17635 or WP_000667155.1) and SEHO0A_RS17630) | -
G3PD8i: glycerol 3 phosphate dehydrogenase FAD irreversible | FAD + Glycerol 3-phosphate => Dihydroxyacetone phosphate + FADH2 | cytosol | - | (SEHO0A_RS17635 or WP_000667155.1) or SEHO0A_RS22810 or SEHO0A_RS17630 or WP_000448186.1 | -
PSSA140: Phosphatidylserine syntase (n-C14:0) | CDP-1,2-ditetradecanoylglycerol + L-serine => CMP + H+ + phosphatidylserine (ditetradecanoyl, n-C14:0) | cytosol | 2.7.8.8 | SEHO0A_RS19095 | -
PSD140: Phosphatidylserine decarboxylase (n-C14:0) | H+ + phosphatidylserine (ditetradecanoyl, n-C14:0) => CO2 + phosphatidylethanolamine (ditetradecanoyl, n-C14:0) | cytosol | 4.1.1.65 | SEHO0A_RS26425 or WP_000934953.1 | -
ALAAH: N-Acyl-L-amino-acid amidohydrolase | N-Acyl-L-amino acid + H2O <=> R total + H+ + L-2-Amino acid | cytosol | - | WP_001277828.1 | -
CHCOAL: 6-carboxyhexanoate-CoA ligase | ATP + CoA + Pimelate => AMP + Pimeloyl-CoA + Diphosphate | cytosol | 6.2.1.14 | - | -
DAGK120: diacylglycerol kinase (n-C12:0) | 1,2-Diacyl-sn-glycerol (didodecanoyl, n-C12:0) + ATP => ADP + H+ + 1,2-didodecanoyl-sn-glycerol 3-phosphate | cytosol | 2.7.1.107 | WP_000002902.1 or SEHO0A_RS25855 | -
DAGK140: diacylglycerol kinase (n-C14:0) | 1,2-Diacyl-sn-glycerol (ditetradecanoyl, n-C14:0) + ATP => ADP + H+ + 1,2-ditetradecanoyl-sn-glycerol 3-phosphate | cytosol | 2.7.1.107 | WP_000002902.1 or SEHO0A_RS25855 | -
DAGK141: diacylglycerol kinase (n-C14:1) | 1,2-Diacyl-sn-glycerol (ditetradec-7-enoyl, n-C14:1) + ATP => ADP + H+ + 1,2-ditetradec-7-enoyl-sn-glycerol 3-phosphate | cytosol | 2.7.1.107 | WP_000002902.1 or SEHO0A_RS25855 | -
DAGK160: diacylglycerol kinase (n-C16:0) | 1,2-Diacyl-sn-glycerol (dihexadecanoyl, n-C16:0) + ATP => ADP + H+ + 1,2-dihexadecanoyl-sn-glycerol 3-phosphate | cytosol | 2.7.1.107 | WP_000002902.1 or SEHO0A_RS25855 | -
DAGK161: diacylglycerol kinase (n-C16:1) | 1,2-Diacyl-sn-glycerol (dihexadec-9-enoyl, n-C16:1) + ATP => ADP + H+ + 1,2-dihexadec-9-enoyl-sn-glycerol 3-phosphate | cytosol | 2.7.1.107 | SEHO0A_RS25855 or WP_000002902.1 | -
DAGK180: diacylglycerol kinase (n-C18:0) | 1,2-Diacyl-sn-glycerol (dioctadecanoyl, n-C18:0) + ATP => ADP + H+ + 1,2-dioctadecanoyl-sn-glycerol 3-phosphate | cytosol | 2.7.1.107 | WP_000002902.1 or SEHO0A_RS25855 | -
DAGK181: diacylglycerol kinase (n-C18:1) | 1,2-Diacyl-sn-glycerol (dioctadec-11-enoyl, n-C18:1) + ATP => ADP + H+ + 1,2-dioctadec-11-enoyl-sn-glycerol 3-phosphate | cytosol | 2.7.1.107 | WP_000002902.1 or SEHO0A_RS25855 | -
EPCTX: Ethanolamine-Phosphate Cytidylyltransferase | (2-Aminoethyl)phosphonate + CTP + H+ => CMP-2-aminoethylphosphonate + Diphosphate | cytosol | 2.7.7.14 | SEHO0A_RS09705 | -
GPDDA1: Glycerophosphodiester Phosphodiesterase (Glycerophosphocholine) | sn-Glycero-3-phosphocholine + H2O => Choline + Glycerol 3-phosphate + H+ | cytosol | 3.1.4.2, 3.1.4.46 | (WP_000858955.1 or WP_000073558.1 or SEHO0A_RS22885) or SEHO0A_RS17620 | -
CHOLDH: Choline dehydrogenase (NADP) | Choline + NADP+ <=> betaine aldehyde + H+ + NADPH | cytosol | - | WP_000152573.1 or WP_000864937.1 or WP_000646535.1 or SEHO0A_RS14660 or SEHO0A_RS23400 or SEHO0A_RS13660 or SEHO0A_RS27025 | -
GPDDA2: Glycerophosphodiester phosphodiesterase (Glycerophosphoethanolamine) | sn-Glycero-3-phosphoethanolamine + H2O => Ethanolamine + Glycerol 3-phosphate + H+ | cytosol | 3.1.4.46 | (WP_000858955.1 or WP_000073558.1 or SEHO0A_RS22885) or SEHO0A_RS17620 | -
GPDDA4: Glycerophosphodiester phosphodiesterase (Glycerophosphoglycerol) | Glycerophosphoglycerol + H2O => Glycerol 3-phosphate + Glycerol + H+ | cytosol | 3.1.4.46 | (SEHO0A_RS22885 or WP_000073558.1 or WP_000858955.1) or SEHO0A_RS17620 | -
HMR_0634: Phosphatidylcholine:Sterol O-Acyltransferase | cholesterol + Phosphatidylcholine => lysophosphatidylcholine + cholesterol ester | cytosol | 2.3.1.43 | WP_000118935.1 or SEHO0A_RS10355 | -
LPCHOL23AM: Lysolecithin 2,3-acylmutase | 2-Acyl-Sn-Glycero-3-Phosphocholine <=> lysophosphatidylcholine | cytosol | - | SEHO0A_RS21770 or WP_000071158.1 | -
IAHDGK: anteisoheptadecanoyl-Diacylglycerol kinase | 1,2-Dianteisoheptadecanoyl-sn-glycerol + ATP => ADP + H+ + 1,2-dianteisoheptadecanoyl-sn-glycerol 3-phosphate (14-methyl-hexadecanoyl, anteiso-C17) | cytosol | 2.7.1.107 | SEHO0A_RS25855 or WP_000002902.1 | -
IAPDGK: anteisopentadecanoyl-Diacylglycerol kinase | 1,2-Dianteisopentadecanoyl-sn-glycerol + ATP => ADP + H+ + 1,2-dianteisopentadecanoyl-sn-glycerol 3-phosphate (12-methyl-tetradecanoyl, anteiso-C15) | cytosol | 2.7.1.107 | SEHO0A_RS25855 or WP_000002902.1 | -
IHDGK: isoheptadecanoyl-Diacylglycerol kinase | 1,2-Diisoheptadecanoyl-sn-glycerol + ATP => ADP + H+ + 1,2-diisoheptadecanoyl-sn-glycerol 3-phosphate (15-methyl-hexadecanoyl, iso-C17) | cytosol | 2.7.1.107 | WP_000002902.1 or SEHO0A_RS25855 | -
IHXDGK: isohexadecanoyl-Diacylglycerol kinase | 1,2-Diisohexadecanoyl-sn-glycerol + ATP => ADP + H+ + 1,2-diisohexadecanoyl-sn-glycerol 3-phosphate (14-methyl-pentadecanoyl, iso-C16) | cytosol | 2.7.1.107 | WP_000002902.1 or SEHO0A_RS25855 | -
IPDGK: isopentadecanoyl-Diacylglycerol kinase | 1,2-Diisopentadecanoyl-sn-glycerol + ATP => ADP + H+ + 1,2-diisopentadecanoyl-sn-glycerol 3-phosphate (13-methyl-tetradecanoyl, iso-C15) | cytosol | 2.7.1.107 | WP_000002902.1 or SEHO0A_RS25855 | -
ITDGK: isotetradecanoyl-Diacylglycerol kinase | 1,2-Diisotetradecanoyl-sn-glycerol + ATP => ADP + H+ + 1,2-diisotetradecanoyl-sn-glycerol 3-phosphate (12-methyl-tridecanoyl, iso-C14) | cytosol | 2.7.1.107 | WP_000002902.1 or SEHO0A_RS25855 | -
SERPEAPH: Serine-phosphoethanolamine ethanolaminephosphohydrolase | H2O + Serine phosphoethanolamine <=> O-phosphonatoethanaminium(1-) + H+ + L-serine | cytosol | - | SEHO0A_RS21265 | -
PETHCT: Phosphoethanolamine Cytidyltransferase | CTP + O-phosphonatoethanaminium(1-) + H+ => CDP-ethanolamine(1-) + Diphosphate | cytosol | 2.7.7.14 | SEHO0A_RS09705 | -
AGLPET: Alkyl Acylglycerol Phosphoethanolamine Transferase | 1-alkyl 2-acylglycerol + CDP-ethanolamine(1-) + H+ => 1-alkyl 2-acylglycerol 3-phosphoethanolamine + CMP + H2O | cytosol | - | WP_000964142.1 or SEHO0A_RS07545 | -
r0480: S-Adenosyl-L-Methionine:Ethanolamine-Phosphate N-Methyltransferase | S-Adenosyl-L-methionine + O-phosphonatoethanaminium(1-) <=> N-methylethanolaminium phosphate(1-) + S-Adenosyl-L-homocysteine + H+ | cytosol | 2.1.1.103 | WP_000138971.1 | -